Phenylpropanoid biosynthesis in Escherichia coli 7 1982
Subsystem of AGORA2 Escherichia coli 7 1982, a genome-scale metabolic model of Escherichia coli 7 1982, version 2.01. It holds 4 reactions and 2 genes.

reaction | equation | compartment | EC | gene rule | PMID
Coniferyl aldehyde:NADP oxidoreductase | Coniferaldehyde + H2O + NADP+ <=> Ferulate + 2 H+ + NADPH | cytosol | - | WP_001299679.1 or BC83_RS15185 | -
Coniferyl aldehyde:NAD oxidoreductase | Coniferaldehyde + H2O + NAD+ <=> Ferulate + 2 H+ + NADH | cytosol | - | WP_001299679.1 or BC83_RS15185 | -
sinapoyl aldehyde:NADP oxidoreductase | H2O + NADP+ + Sinapaldehyde <=> 2 H+ + NADPH + Sinapate | cytosol | - | WP_001299679.1 or BC83_RS15185 | -
sinapoyl aldehyde:NAD oxidoreductase | H2O + NAD+ + Sinapaldehyde <=> 2 H+ + NADH + Sinapate | cytosol | - | BC83_RS15185 or WP_001299679.1 | -

Genes: WP_001299679.1, BC83_RS15185